P2_F2 (Mvgnu/glyclact): Aromatic Compounds Degradation, Nicotinic acid pathway
Organism: an organism or community that the file does not name
6 reactions and 1 gene.
The model file names no subsystems; reactions are grouped by the subsystem or pathway that their identifiers have in BiGG, VMH, KEGG or MetaCyc, so a group may be only a fragment of its pathway.

1. Nicotinic acid 6 Hydroxylase
   Nicotinate + 0.5 O2 => 6-Hydroxynicotinate  (cytosol)
   Genes: GBIGEBHN_03723

2. 6 hydroxynicotinic acid monooxygenase, EC 1.14.13.114
   6-Hydroxynicotinate + 2 H+ + NADH + O2 => CO2 + 2,5-Dihydroxypyridine + H2O + NAD+  (cytosol)

3. 2 5 dihydroxypyridine dioxygenase, EC 1.13.11.9
   2,5-Dihydroxypyridine + O2 => H+ + N-Formyl maleamic acid  (cytosol)

4. N Formyl maleate deformylase, EC 3.5.1.106
   H2O + N-Formyl maleamic acid => Formate + H+ + Maleamate  (cytosol)

5. Pyrazinamidase, EC 3.5.1.107
   H2O + Maleamate => Maleate + Ammonium  (cytosol)

6. Maleate cis trans isomerase, EC 5.2.1.1
   Maleate <=> Fumarate  (cytosol)